Bile acid biosynthesis in Homo sapiens
Subsystem of Genome-scale metabolic model for hepatocytes, iHepatocytes2322 (SysBioChalmers/EnzymeConstrained_humanModels), a genome-scale metabolic model of Homo sapiens. It holds 173 reactions and 82 genes.

1. HMR_1656
   choloyl-CoA_C45H74N7O20P3S [cytosol] <-> choloyl-CoA_C45H74N7O20P3S [compartment C_p]

2. HMR_1663, EC 3.1.2.27
   choloyl-CoA_C45H74N7O20P3S + H2O_H2O -> cholate_C24H40O5 + CoA_C21H36N7O16P3S  (compartment C_p)
   Genes: ACOT8

3. Cholate Coenzyme A Ligase (HMR_1665), EC 6.2.1.7
   cholate_C24H40O5 [compartment C_p] -> cholate_C24H40O5 [cytosol]
   Genes: (SLC27A5) or (SLC27A2)

4. HMR_1830, EC 1.14.13.17
   cholate_C24H40O5 + H2O_H2O + NADP+_C21H29N7O17P3 -> 3alpha,12alpha-dihydroxy-5beta-cholanate_C24H40O4 + H+_H + NADPH_C21H30N7O17P3 + O2_O2  (cytosol)
   Genes: CYP7A1

5. HMR_1832, EC 6.2.1.7
   3alpha,12alpha-dihydroxy-5beta-cholanate_C24H40O4 + ATP_C10H16N5O13P3 + CoA_C21H36N7O16P3S <-> AMP_C10H14N5O7P + deoxycholoyl-CoA_C45H74N7O19P3S + PPi_H4O7P2  (cytosol)
   Genes: (SLC27A5) or (SLC27A2)

6. HMR_1726, EC 6.2.1.7
   AMP_C10H14N5O7P + chenodeoxycholoyl-CoA_C45H74N7O19P3S + PPi_H4O7P2 <-> ATP_C10H16N5O13P3 + chenodiol_C24H40O4 + CoA_C21H36N7O16P3S  (cytosol)
   Genes: (SLC27A5) or (SLC27A2)

7. HMR_1622
   3alpha,7alpha,12alpha-trihydroxy-5beta-cholestanate_C27H46O5 [cytosol] + ATP_C10H16N5O13P3 [cytosol] + H2O_H2O [cytosol] -> 3alpha,7alpha,12alpha-trihydroxy-5beta-cholestanate_C27H46O5 [compartment C_p] + ADP_C10H15N5O10P2 [cytosol] + Pi_H3PO4 [cytosol]

8. HMR 1623 (HMR_1623)
   3alpha,7alpha,12alpha-trihydroxy-5beta-cholestanate_C27H46O5 [cytosol] <-> 3alpha,7alpha,12alpha-trihydroxy-5beta-cholestanate_C27H46O5 [compartment C_p]

9. HMR_1625, EC 6.2.1.7
   3alpha,7alpha,12alpha-trihydroxy-5beta-cholestanate_C27H46O5 + ATP_C10H16N5O13P3 + CoA_C21H36N7O16P3S -> 25(R)THCA-CoA_C48H80N7O20P3S + AMP_C10H14N5O7P + PPi_H4O7P2  (compartment C_p)
   Genes: (SLC27A5) or (SLC27A2)

10. 7Alpha-Hydroxycholest-4-En-3-One 12Alpha-Hydroxylase (HMR_1629), EC 1.14.13.95
   25(R)THCA-CoA_C48H80N7O20P3S [cytosol] <-> 25(R)THCA-CoA_C48H80N7O20P3S [compartment C_p]
   Genes: CYP8B1

11. HMR_1632, EC 5.1.99.4
   25(R)THCA-CoA_C48H80N7O20P3S -> 25(S)THCA-CoA_C48H80N7O20P3S  (compartment C_p)
   Genes: AMACR

12. HMR_1638, EC 1.3.3.6, 1.17.99.-
   25(S)THCA-CoA_C48H80N7O20P3S + FADH2_C27H35N9O15P2 + O2_O2 -> 3alpha,7alpha,12alpha-trihydroxy-5beta-cholest-24-enoyl-CoA_C48H78N7O20P3S + FAD_C27H33N9O15P2 + 2 H2O_H2O  (compartment C_p)
   Genes: (ACOX3) or (ACOX1)

13. HMR_1642, EC 4.2.1.107
   3alpha,7alpha,12alpha-trihydroxy-5beta-cholest-24-enoyl-CoA_C48H78N7O20P3S + H2O_H2O -> (24R,25R)3alpha,7alpha,12alpha,24-tetrahydroxy-5beta-cholestanoyl-CoA_C48H80N7O21P3S  (compartment C_p)
   Genes: HSD17B4

14. HMR_1646, EC 1.1.1.35, 1.1.1.211
   (24R,25R)3alpha,7alpha,12alpha,24-tetrahydroxy-5beta-cholestanoyl-CoA_C48H80N7O21P3S + NAD+_C21H28N7O14P2 -> 3alpha,7alpha,12alpha-trihydroxy-5beta-24-oxocholestanoyl-CoA_C48H78N7O21P3S + H+_H + NADH_C21H29N7O14P2  (compartment C_p)
   Genes: (EHHADH) or (HSD17B4)

15. HMR_1652, EC 2.3.1.176, 2.3.1.16
   3alpha,7alpha,12alpha-trihydroxy-5beta-24-oxocholestanoyl-CoA_C48H78N7O21P3S + CoA_C21H36N7O16P3S -> choloyl-CoA_C45H74N7O20P3S + propanoyl-CoA_C24H40N7O17P3S  (compartment C_p)
   Genes: (ACAA1) or (SCP2) or (MYO5B)

16. HMR_1667, EC 2.3.1.65
   choloyl-CoA_C45H74N7O20P3S + taurine_C2H7NO3S -> CoA_C21H36N7O16P3S + taurocholate_C26H45NO7S  (compartment C_p)
   Genes: BAAT

17. HMR_1700, EC 6.2.1.28, 6.2.1.7
   3alpha,7alpha-dihydroxy-5beta-cholestanate_C27H46O4 + ATP_C10H16N5O13P3 + CoA_C21H36N7O16P3S -> 25(R)DHCA-CoA_C48H80N7O19P3S + AMP_C10H14N5O7P + PPi_H4O7P2  (compartment C_p)
   Genes: (SLC27A5) or (SLC27A2)

18. HMR 1701 (HMR_1701)
   25(R)DHCA-CoA_C48H80N7O19P3S [cytosol] <-> 25(R)DHCA-CoA_C48H80N7O19P3S [compartment C_p]

19. HMR_1703, EC 5.1.99.4
   25(R)DHCA-CoA_C48H80N7O19P3S <-> 25(S)DHCA-CoA_C48H80N7O19P3S  (compartment C_p)
   Genes: AMACR

20. HMR_1704, EC 1.17.99.3
   25(S)DHCA-CoA_C48H80N7O19P3S + O2_O2 -> 3alpha,7alpha-dihydroxy-5beta-cholest-24-enoyl-CoA_C48H78N7O19P3S + H2O2_H2O2  (compartment C_p)
   Genes: ACOX2

21. 3Alpha, 7Alpha, 12Alpha-Trihydroxy-5Beta-Cholest-24-Enoyl Coenzyme A Hydratase (HMR_1706), EC 4.2.1.107
   3alpha,7alpha-dihydroxy-5beta-cholest-24-enoyl-CoA_C48H78N7O19P3S + H2O_H2O -> (24R,25R)3alpha,7alpha,24-trihydroxy-5beta-cholestanoyl-CoA_C48H80N7O20P3S  (compartment C_p)
   Genes: HSD17B4

22. HMR_1708, EC 4.2.1.107
   (24R,25R)3alpha,7alpha,24-trihydroxy-5beta-cholestanoyl-CoA_C48H80N7O20P3S + NAD+_C21H28N7O14P2 -> 3alpha,7alpha-dihydroxy-24-oxo-5beta-cholestanoyl coa_C48H78N7O20P3S + H+_H + NADH_C21H29N7O14P2  (compartment C_p)
   Genes: HSD17B4

23. HMR_1710, EC 2.3.1.176, 2.3.1.154
   3alpha,7alpha-dihydroxy-24-oxo-5beta-cholestanoyl coa_C48H78N7O20P3S + CoA_C21H36N7O16P3S -> chenodeoxycholoyl-CoA_C45H74N7O19P3S + propanoyl-CoA_C24H40N7O17P3S  (compartment C_p)
   Genes: (ACAA1) or (SCP2) or (MYO5B)

24. HMR_1716, EC 3.1.2.2
   chenodeoxycholoyl-CoA_C45H74N7O19P3S + H2O_H2O -> chenodiol_C24H40O4 + CoA_C21H36N7O16P3S  (compartment C_p)
   Genes: (ACOT7) or (ACOT2) or (BAAT) or (ACOT4) or (ACOT1)

25. HMR_1837, EC 2.3.1.65
   CoA_C21H36N7O16P3S + taurodeoxycholate_C26H45NO6S <-> deoxycholoyl-CoA_C45H74N7O19P3S + taurine_C2H7NO3S  (compartment C_p)
   Genes: BAAT

26. HMR_1836
   deoxycholoyl-CoA_C45H74N7O19P3S [cytosol] <-> deoxycholoyl-CoA_C45H74N7O19P3S [compartment C_p]

27. HMR_1720, EC 2.3.1.65
   chenodeoxycholoyl-CoA_C45H74N7O19P3S + taurine_C2H7NO3S -> CoA_C21H36N7O16P3S + taurochenodeoxycholate_C26H45NO6S  (compartment C_p)
   Genes: BAAT

28. HMR_1842, EC 6.2.1.-, 2.3.1.65
   AMP_C10H14N5O7P + PPi_H4O7P2 + taurolithocholate_C26H45NO5S <-> ATP_C10H16N5O13P3 + lithocholate_C24H40O3 + taurine_C2H7NO3S  (compartment C_p)
   Genes: BAAT

29. HMR_1845, EC 6.2.1.-, 2.3.1.65
   AMP_C10H14N5O7P + glycolithocholate_C26H43NO4 + PPi_H4O7P2 <-> ATP_C10H16N5O13P3 + glycine_C2H5NO2 + lithocholate_C24H40O3  (compartment C_p)
   Genes: BAAT

30. HMR_1717
   chenodeoxycholoyl-CoA_C45H74N7O19P3S [cytosol] <-> chenodeoxycholoyl-CoA_C45H74N7O19P3S [compartment C_p]

31. HMR_1639, EC 1.3.3.6, 1.17.99.-
   25(S)THCA-CoA_C48H80N7O20P3S + O2_O2 -> 3alpha,7alpha,12alpha-trihydroxy-5beta-cholest-24-enoyl-CoA_C48H78N7O20P3S + H2O2_H2O2  (compartment C_p)
   Genes: (ACOX3) or (ACOX1)

32. HMR_1696
   3alpha,7alpha-dihydroxy-5beta-cholestanate_C27H46O4 [cytosol] + ATP_C10H16N5O13P3 [cytosol] + H2O_H2O [cytosol] <-> 3alpha,7alpha-dihydroxy-5beta-cholestanate_C27H46O4 [compartment C_p] + ADP_C10H15N5O10P2 [cytosol] + Pi_H3PO4 [cytosol]

33. Cholate Coenzyme A Ligase (HMR_1627), EC 6.2.1.7
   3alpha,7alpha,12alpha-trihydroxy-5beta-cholestanate_C27H46O5 + ATP_C10H16N5O13P3 + CoA_C21H36N7O16P3S -> 25(R)THCA-CoA_C48H80N7O20P3S + AMP_C10H14N5O7P + PPi_H4O7P2  (cytosol)
   Genes: (SLC27A5) or (SLC27A2)

34. 7Alpha-Hydroxycholest-4-En-3-One 12Alpha-Hydroxylase (HMR_1630), EC 1.14.13.95
   25(R)THCA-CoA_C48H80N7O20P3S [cytosol] <-> 25(R)THCA-CoA_C48H80N7O20P3S [mitochondrion]
   Genes: CYP8B1

35. Alpha-Methylacyl Coenzyme A Racemase (HMR_1635), EC 5.1.99.4
   25(R)THCA-CoA_C48H80N7O20P3S -> 25(S)THCA-CoA_C48H80N7O20P3S  (mitochondrion)
   Genes: AMACR

36. Acyl Coenzyme A Oxidase (HMR_1637), EC 1.3.3.6, 1.17.99.-
   25(S)THCA-CoA_C48H80N7O20P3S + O2_O2 -> 3alpha,7alpha,12alpha-trihydroxy-5beta-cholest-24-enoyl-CoA_C48H78N7O20P3S + H2O2_H2O2  (mitochondrion)
   Genes: (ACOX3) or (ACOX1)

37. 7Alpha-Hydroxycholest-4-En-3-One 12Alpha-Hydroxylase (HMR_1631), EC 1.14.13.95
   25(R)THCA-CoA_C48H80N7O20P3S [cytosol] <-> 25(R)THCA-CoA_C48H80N7O20P3S [endoplasmic reticulum]
   Genes: CYP8B1

38. HMR_1841, EC 6.2.1.-, 2.3.1.65
   AMP_C10H14N5O7P + PPi_H4O7P2 + taurolithocholate_C26H45NO5S <-> ATP_C10H16N5O13P3 + lithocholate_C24H40O3 + taurine_C2H7NO3S  (cytosol)
   Genes: BAAT

39. HMR_1659
   ATP_C10H16N5O13P3 [cytosol] + choloyl-CoA_C45H74N7O20P3S [cytosol] + H2O_H2O [cytosol] -> ADP_C10H15N5O10P2 [cytosol] + choloyl-CoA_C45H74N7O20P3S [compartment C_p] + Pi_H3PO4 [cytosol]
   Genes: (IDH3G) or (PDZD4) or (ABCD1) or (SLC6A8) or (PNCK) or (DUSP9) or (SSR4) or (BCAP31) or (ABCD1P2)

40. HMR_1697, EC 6.2.1.28, 6.2.1.7
   3alpha,7alpha-dihydroxy-5beta-cholestanate_C27H46O4 + ATP_C10H16N5O13P3 + CoA_C21H36N7O16P3S -> 25(R)DHCA-CoA_C48H80N7O19P3S + AMP_C10H14N5O7P + PPi_H4O7P2  (cytosol)
   Genes: (SLC27A5) or (SLC27A2)

41. HMR_1844, EC 6.2.1.-, 2.3.1.65
   AMP_C10H14N5O7P + glycolithocholate_C26H43NO4 + PPi_H4O7P2 <-> ATP_C10H16N5O13P3 + glycine_C2H5NO2 + lithocholate_C24H40O3  (cytosol)
   Genes: BAAT

42. Cholate Coenzyme A Ligase (HMR_1754), EC 6.2.1.7
   ATP_C10H16N5O13P3 + CoA_C21H36N7O16P3S + tetraHCA_C27H48O4 -> 25(R)TetraHCA-CoA_C48H80N7O21P3S + AMP_C10H14N5O7P + H2O_H2O + PPi_H4O7P2  (cytosol)
   Genes: (SLC27A5) or (SLC27A2)

43. HMR 1758 (HMR_1758)
   25(R)TetraHCA-CoA_C48H80N7O21P3S [cytosol] -> 25(R)TetraHCA-CoA_C48H80N7O21P3S [compartment C_p]

44. Alpha-Methylacyl Coenzyme A Racemase (HMR_1760), EC 5.1.99.4
   25(R)TetraHCA-CoA_C48H80N7O21P3S -> (24R,25R)3alpha,7alpha,12alpha,24-tetrahydroxy-5beta-cholestanoyl-CoA_C48H80N7O21P3S  (compartment C_p)
   Genes: AMACR

45. HMR_1611, EC 1.14.13.15
   3alpha,7alpha,12alpha-trihydroxy-5beta-cholestan-26-al_C27H46O4 + H2O_H2O + NAD+_C21H28N7O14P2 -> 3alpha,7alpha,12alpha-trihydroxy-5beta-cholestanate_C27H46O5 + H+_H + NADH_C21H29N7O14P2  (cytosol)
   Genes: CYP27A1

46. HMR_1619, EC 6.2.1.7
   3alpha,7alpha,12alpha-trihydroxy-5beta-cholestanate_C27H46O5 [cytosol] <-> 3alpha,7alpha,12alpha-trihydroxy-5beta-cholestanate_C27H46O5 [endoplasmic reticulum]
   Genes: (SLC27A5) or (SLC27A2)

47. HMR_1624, EC 6.2.1.7
   3alpha,7alpha,12alpha-trihydroxy-5beta-cholestanate_C27H46O5 + ATP_C10H16N5O13P3 + CoA_C21H36N7O16P3S -> 25(R)THCA-CoA_C48H80N7O20P3S + AMP_C10H14N5O7P + PPi_H4O7P2  (endoplasmic reticulum)
   Genes: (SLC27A5) or (SLC27A2)

48. HMR_1727, EC 6.2.1.7
   AMP_C10H14N5O7P + chenodeoxycholoyl-CoA_C45H74N7O19P3S + PPi_H4O7P2 <-> ATP_C10H16N5O13P3 + chenodiol_C24H40O4 + CoA_C21H36N7O16P3S  (endoplasmic reticulum)
   Genes: (SLC27A5) or (SLC27A2)

49. HMR_1592
   7alpha,12alpha-dihydroxycholest-4-en-3-one_C27H44O3 [endoplasmic reticulum] + 2 ATP_C10H16N5O13P3 [endoplasmic reticulum] + 2 H2O_H2O [endoplasmic reticulum] -> 7alpha,12alpha-dihydroxycholest-4-en-3-one_C27H44O3 [cytosol] + 2 ADP_C10H15N5O10P2 [endoplasmic reticulum] + 2 Pi_H3PO4 [endoplasmic reticulum]

50. HMR_1593
   7alpha,12alpha-dihydroxycholest-4-en-3-one_C27H44O3 [cytosol] <-> 7alpha,12alpha-dihydroxycholest-4-en-3-one_C27H44O3 [endoplasmic reticulum]

51. HMR_1595, EC 1.3.1.3, 1.3.99.6
   7alpha,12alpha-dihydroxycholest-4-en-3-one_C27H44O3 + H+_H + NADPH_C21H30N7O17P3 -> 7alpha,12alpha-dihydroxy-5beta-cholestan-3-one_C27H46O3 + NADP+_C21H29N7O17P3  (cytosol)
   Genes: AKR1D1

52. HMR_1598, EC 1.1.1.50
   7alpha,12alpha-dihydroxy-5beta-cholestan-3-one_C27H46O3 + H+_H + NADH_C21H29N7O14P2 -> 5beta-cholestan-3alpha,7alpha,12alpha-triol_C27H48O3 + NAD+_C21H28N7O14P2  (cytosol)
   Genes: AKR1C4

53. HMR_1604, EC 1.14.13.15
   5beta-cholestan-3alpha,7alpha,12alpha-triol_C27H48O3 + H+_H + NADPH_C21H30N7O17P3 + O2_O2 -> 5beta-cholestane-3alpha,7alpha,12alpha,26-tetrol_C27H48O4 + H2O_H2O + NADP+_C21H29N7O17P3  (cytosol)
   Genes: CYP27A1

54. HMR_1608, EC 1.14.13.15
   5beta-cholestane-3alpha,7alpha,12alpha,26-tetrol_C27H48O4 + NAD+_C21H28N7O14P2 -> 3alpha,7alpha,12alpha-trihydroxy-5beta-cholestan-26-al_C27H46O4 + H+_H + NADH_C21H29N7O14P2  (cytosol)
   Genes: CYP27A1

55. HMR_1803, EC 1.14.13.15
   3alpha,7alpha,12alpha-trihydroxy-5beta-cholestan-26-al_C27H46O4 + H+_H + NADH_C21H29N7O14P2 <-> 5beta-cholestane-3alpha,7alpha,12alpha,27-tetraol_C27H48O4 + NAD+_C21H28N7O14P2  (cytosol)
   Genes: CYP27A1

56. HMR_1804, EC 1.14.13.-
   5beta-cholestane-3alpha,7alpha,12alpha,27-tetraol_C27H48O4 + H+_H + NADPH_C21H30N7O17P3 + O2_O2 -> 5beta-cholestane-3alpha,7alpha,12alpha,27,27-pentaol_C27H48O5 + H2O_H2O + NADP+_C21H29N7O17P3  (cytosol)
   Genes: (CYP2E1) or (CYP27A1)

57. HMR_1660, EC 3.1.2.27
   choloyl-CoA_C45H74N7O20P3S + H2O_H2O -> cholate_C24H40O5 + CoA_C21H36N7O16P3S  (cytosol)
   Genes: ACOT8

58. Cholate Coenzyme A Ligase (HMR_1756), EC 6.2.1.7
   3,7,24THCA_C27H46O5 + ATP_C10H16N5O13P3 + CoA_C21H36N7O16P3S + 2 H+_H -> 3,7,24THCA-CoA_C48H80N7O20P3S + AMP_C10H14N5O7P + H2O_H2O + PPi_H4O7P2  (cytosol)
   Genes: (SLC27A5) or (SLC27A2)

59. HMR 1759 (HMR_1759)
   3,7,24THCA-CoA_C48H80N7O20P3S [cytosol] -> 3,7,24THCA-CoA_C48H80N7O20P3S [compartment C_p]

60. Alpha-Methylacyl Coenzyme A Racemase (HMR_1761), EC 5.1.99.4
   3,7,24THCA-CoA_C48H80N7O20P3S -> (24R,25R)3alpha,7alpha,24-trihydroxy-5beta-cholestanoyl-CoA_C48H80N7O20P3S  (compartment C_p)
   Genes: AMACR

61. HMR_1692, EC 1.2.1.3
   3alpha,7alpha-dihydroxy-5beta-cholestan-26-al_C27H46O3 + H2O_H2O + NAD+_C21H28N7O14P2 <-> 3alpha,7alpha-dihydroxy-5beta-cholestanate_C27H46O4 + H+_H + NADH_C21H29N7O14P2  (cytosol)
   Genes: (ALDH3A2) or (ALDH2) or (ALDH1B1) or (ALDH9A1) or (ALDH7A1)

62. HMR_1694, EC 2.3.1.176, 2.3.1.16
   3alpha,7alpha-dihydroxy-5beta-cholestanate_C27H46O4 [cytosol] <-> 3alpha,7alpha-dihydroxy-5beta-cholestanate_C27H46O4 [mitochondrion]
   Genes: (ACAA1) or (HADHB) or (MYO5B) or (ACAA2)

63. HMR_1695
   3alpha,7alpha-dihydroxy-5beta-cholestanate_C27H46O4 [cytosol] <-> 3alpha,7alpha-dihydroxy-5beta-cholestanate_C27H46O4 [endoplasmic reticulum]

64. HMR_1699, EC 6.2.1.28, 6.2.1.7
   3alpha,7alpha-dihydroxy-5beta-cholestanate_C27H46O4 + ATP_C10H16N5O13P3 + CoA_C21H36N7O16P3S -> 25(R)DHCA-CoA_C48H80N7O19P3S + AMP_C10H14N5O7P + PPi_H4O7P2  (endoplasmic reticulum)
   Genes: (SLC27A5) or (SLC27A2)

65. HMR_1702
   25(R)DHCA-CoA_C48H80N7O19P3S [endoplasmic reticulum] + 2 ATP_C10H16N5O13P3 [endoplasmic reticulum] + 2 H2O_H2O [endoplasmic reticulum] -> 25(R)DHCA-CoA_C48H80N7O19P3S [compartment C_p] + 2 ADP_C10H15N5O10P2 [endoplasmic reticulum] + 2 Pi_H3PO4 [endoplasmic reticulum]

66. HMR_1833, EC 6.2.1.7
   3alpha,12alpha-dihydroxy-5beta-cholanate_C24H40O4 + ATP_C10H16N5O13P3 + CoA_C21H36N7O16P3S <-> AMP_C10H14N5O7P + deoxycholoyl-CoA_C45H74N7O19P3S + PPi_H4O7P2  (endoplasmic reticulum)
   Genes: (SLC27A5) or (SLC27A2)

67. HMR_1599, EC 1.1.1.50, 1.1.1.213
   7alpha,12alpha-dihydroxy-5beta-cholestan-3-one_C27H46O3 + H+_H + NADPH_C21H30N7O17P3 -> 5beta-cholestan-3alpha,7alpha,12alpha-triol_C27H48O3 + NADP+_C21H29N7O17P3  (cytosol)
   Genes: (AKR1C2) or (AKR1C1) or (AKR1C3) or (AKR1C4)

68. HMR_1673, EC 1.3.1.3, 1.3.99.6
   7alpha-hydroxycholest-4-en-3-one_C27H44O2 + H+_H + NADPH_C21H30N7O17P3 -> 7alpha-hydroxy-5beta-cholestan-3-one_C27H46O2 + NADP+_C21H29N7O17P3  (cytosol)
   Genes: AKR1D1

69. HMR_1676, EC 1.1.1.213, 1.1.1.50
   7alpha-hydroxy-5beta-cholestan-3-one_C27H46O2 + H+_H + NADPH_C21H30N7O17P3 -> 5beta-cholestane-3alpha,7alpha-diol_C27H48O2 + NADP+_C21H29N7O17P3  (cytosol)
   Genes: (AKR1C2) or (AKR1C1) or (AKR1C3) or (AKR1C4)

70. HMR_1679
   5beta-cholestane-3alpha,7alpha-diol_C27H48O2 [cytosol] <-> 5beta-cholestane-3alpha,7alpha-diol_C27H48O2 [mitochondrion]

71. HMR_1682, EC 1.14.13.15
   5beta-cholestane-3alpha,7alpha-diol_C27H48O2 + H+_H + NADPH_C21H30N7O17P3 + O2_O2 -> 5beta-cholestane-3alpha,7alpha,26-triol_C27H48O3 + H2O_H2O + NADP+_C21H29N7O17P3  (mitochondrion)
   Genes: CYP27A1

72. Cholestanetriol 26-Monooxygenase (HMR_1685), EC 1.14.13.15
   5beta-cholestane-3alpha,7alpha,26-triol_C27H48O3 + NADP+_C21H29N7O17P3 -> 3alpha,7alpha-dihydroxy-5beta-cholestan-26-al_C27H46O3 + H+_H + NADPH_C21H30N7O17P3  (mitochondrion)
   Genes: CYP27A1

73. HMR_1693, EC 1.14.13.15
   3alpha,7alpha-dihydroxy-5beta-cholestan-26-al_C27H46O3 + H+_H + NADPH_C21H30N7O17P3 + O2_O2 -> 3alpha,7alpha-dihydroxy-5beta-cholestanate_C27H46O4 + H2O_H2O + NADP+_C21H29N7O17P3  (mitochondrion)
   Genes: CYP27A1

74. HMR_1662, EC 3.1.2.27
   choloyl-CoA_C45H74N7O20P3S + H2O_H2O -> cholate_C24H40O5 + CoA_C21H36N7O16P3S  (mitochondrion)
   Genes: ACOT8

75. Cholate Coenzyme A Ligase (HMR_1666), EC 6.2.1.7
   cholate_C24H40O5 [mitochondrion] -> cholate_C24H40O5 [cytosol]
   Genes: (SLC27A5) or (SLC27A2)

76. Propanoyl Coenzyme A C-Acyltransferase (HMR_1653), EC 2.3.1.176, 2.3.1.16
   3alpha,7alpha,12alpha-trihydroxy-5beta-24-oxocholestanoyl-CoA_C48H78N7O21P3S + CoA_C21H36N7O16P3S -> choloyl-CoA_C45H74N7O20P3S + propanoyl-CoA_C24H40N7O17P3S  (mitochondrion)
   Genes: (ACAA1) or (SCP2) or (MYO5B)

77. HMR_3799, EC 3.1.2.2
   H2O_H2O + propanoyl-CoA_C24H40N7O17P3S -> CoA_C21H36N7O16P3S + propanoate_C3H6O2  (mitochondrion)
   Genes: (ACOT7) or (ACOT2) or (BAAT) or (ACOT4) or (ACOT1)

78. HMR_1691, EC 1.14.13.15
   3alpha,7alpha-dihydroxy-5beta-cholestan-27-al_C27H46O3 + H2O_H2O + NADP+_C21H29N7O17P3 -> 3alpha,7alpha-dihydroxy-5beta-cholestanate_C27H46O4 + H+_H + NADPH_C21H30N7O17P3  (mitochondrion)
   Genes: CYP27A1

79. HMR_1605, EC 1.14.13.15
   5beta-cholestan-3alpha,7alpha,12alpha-triol_C27H48O3 + H+_H + NADPH_C21H30N7O17P3 + O2_O2 -> 5beta-cholestane-3alpha,7alpha,12alpha,26-tetrol_C27H48O4 + H2O_H2O + NADP+_C21H29N7O17P3  (mitochondrion)
   Genes: CYP27A1

80. HMR_1609, EC 1.14.13.15
   5beta-cholestane-3alpha,7alpha,12alpha,26-tetrol_C27H48O4 + NAD+_C21H28N7O14P2 -> 3alpha,7alpha,12alpha-trihydroxy-5beta-cholestan-26-al_C27H46O4 + H+_H + NADH_C21H29N7O14P2  (mitochondrion)
   Genes: CYP27A1

81. HMR_1613, EC 1.14.13.15
   3alpha,7alpha,12alpha-trihydroxy-5beta-cholestan-26-al_C27H46O4 + H+_H + NADH_C21H29N7O14P2 + O2_O2 -> 3alpha,7alpha,12alpha-trihydroxy-5beta-cholestanate_C27H46O5 + H2O_H2O + NAD+_C21H28N7O14P2  (mitochondrion)
   Genes: CYP27A1

82. Cholate Coenzyme A Ligase (HMR_1620), EC 6.2.1.7
   3alpha,7alpha,12alpha-trihydroxy-5beta-cholestanate_C27H46O5 [cytosol] <-> 3alpha,7alpha,12alpha-trihydroxy-5beta-cholestanate_C27H46O5 [mitochondrion]
   Genes: (SLC27A5) or (SLC27A2)

83. HMR_1792, EC 1.14.13.15
   3beta-hydroxy-5-cholestenal_C27H44O2 + H2O_H2O + NADP+_C21H29N7O17P3 <-> 3beta-hydroxy-5-cholestene-27-oate_C27H44O3 + H+_H + NADPH_C21H30N7O17P3  (mitochondrion)
   Genes: CYP27A1

84. HMR_1794, EC 1.14.13.15
   3beta-hydroxy-5-cholestene-27-oate_C27H44O3 + H+_H + NADPH_C21H30N7O17P3 + O2_O2 -> 3beta,7alpha-dihydroxy-5-cholestenoate_C27H44O4 + H2O_H2O + NADP+_C21H29N7O17P3  (mitochondrion)
   Genes: CYP27A1

85. HMR_1796, EC 1.14.13.15
   3beta,7alpha-dihydroxy-5-cholestenoate_C27H44O4 + NADP+_C21H29N7O17P3 -> 7alpha-hydroxy-3-oxo-4-cholestenoic acid_C27H42O4 + H+_H + NADPH_C21H30N7O17P3  (mitochondrion)
   Genes: CYP27A1

86. HMR_1614, EC 1.14.13.15
   3alpha,7alpha,12alpha-trihydroxy-5beta-cholestan-26-al_C27H46O4 + H+_H + NADPH_C21H30N7O17P3 + O2_O2 -> 3alpha,7alpha,12alpha-trihydroxy-5beta-cholestanate_C27H46O5 + H2O_H2O + NADP+_C21H29N7O17P3  (mitochondrion)
   Genes: CYP27A1

87. HMR_1802, EC 1.14.13.-
   5beta-cholestan-3alpha,7alpha,12alpha-triol_C27H48O3 + H+_H + NADPH_C21H30N7O17P3 + O2_O2 <-> 5beta-cholestane-3alpha,7alpha,12alpha,27-tetraol_C27H48O4 + H2O_H2O + NADP+_C21H29N7O17P3  (mitochondrion)
   Genes: (CYP2E1) or (CYP27A1)

88. HMR_1805, EC 1.14.13.-
   5beta-cholestane-3alpha,7alpha,12alpha,27-tetraol_C27H48O4 + H+_H + NADPH_C21H30N7O17P3 + O2_O2 -> 5beta-cholestane-3alpha,7alpha,12alpha,27,27-pentaol_C27H48O5 + H2O_H2O + NADP+_C21H29N7O17P3  (mitochondrion)
   Genes: (CYP2E1) or (CYP27A1)

89. Cholestanetriol 26-Monooxygenase (HMR_1807), EC 1.14.13.15
   3alpha,7alpha,12alpha-trihydroxy-5beta-cholestan-27-al_C27H46O4 + H2O_H2O <-> 5beta-cholestane-3alpha,7alpha,12alpha,27,27-pentaol_C27H48O5  (mitochondrion)
   Genes: CYP27A1

90. HMR_1610, EC 1.14.13.15
   5beta-cholestane-3alpha,7alpha,12alpha,26-tetrol_C27H48O4 + NADP+_C21H29N7O17P3 -> 3alpha,7alpha,12alpha-trihydroxy-5beta-cholestan-26-al_C27H46O4 + H+_H + NADPH_C21H30N7O17P3  (mitochondrion)
   Genes: CYP27A1

91. HMR_1687, EC 1.14.13.15
   5beta-cholestane-3alpha,7alpha-diol_C27H48O2 + H+_H + NADPH_C21H30N7O17P3 + O2_O2 -> 5beta-cholestane-3alpha,7alpha,27-triol_C27H48O3 + H2O_H2O + NADP+_C21H29N7O17P3  (mitochondrion)
   Genes: CYP27A1

92. HMR_1689, EC 1.14.13.15
   5beta-cholestane-3alpha,7alpha,27-triol_C27H48O3 + NAD+_C21H28N7O14P2 -> 3alpha,7alpha-dihydroxy-5beta-cholestan-27-al_C27H46O3 + H+_H + NADH_C21H29N7O14P2  (mitochondrion)
   Genes: CYP27A1

93. Cholestanetriol 26-Monooxygenase (HMR_1746), EC 1.14.13.15
   5beta-cholestan-3alpha,7alpha,12alpha,24(S)-tetrol_C27H48O4 + H+_H + NADPH_C21H30N7O17P3 + O2_O2 -> 5beta-cholestan-3alpha,7alpha,12alpha,24(S),27-pentol_C27H48O3 + H2O_H2O + NADP+_C21H29N7O17P3  (mitochondrion)
   Genes: CYP27A1

94. Cholestanetriol 26-Monooxygenase (HMR_1748), EC 1.14.13.15
   5beta-cholestan-3alpha,7alpha,12alpha,24(S),27-pentol_C27H48O3 + NADPH_C21H30N7O17P3 + O2_O2 -> 3alpha,7alpha,12alpha,24(S)-tetrahydroxy-5beta-cholestan-27-al_C27H46O5 + H+_H + H2O_H2O + NADP+_C21H29N7O17P3  (mitochondrion)
   Genes: CYP27A1

95. Cholestanetriol 26-Monooxygenase (HMR_1750), EC 1.14.13.15
   3alpha,7alpha,12alpha,24(S)-tetrahydroxy-5beta-cholestan-27-al_C27H46O5 + 3 H+_H + NADPH_C21H30N7O17P3 + O2_O2 -> H2O_H2O + NADP+_C21H29N7O17P3 + tetraHCA_C27H48O4  (mitochondrion)
   Genes: CYP27A1

96. HMR_1790, EC 1.14.13.15
   26-hydroxycholesterol_C27H46O2 + NADP+_C21H29N7O17P3 <-> 3beta-hydroxy-5-cholestenal_C27H44O2 + H+_H + NADPH_C21H30N7O17P3  (mitochondrion)
   Genes: CYP27A1

97. Cholestanetriol 26-Monooxygenase (HMR_1747), EC 1.14.13.15
   5beta-cholestan-3alpha,7alpha,24(S)-triol_C27H48O3 + H+_H + NADPH_C21H30N7O17P3 + O2_O2 -> 5beta-cholestan-3alpha,7alpha,24(S),27-tetrol_C27H48O4 + H2O_H2O + NADP+_C21H29N7O17P3  (mitochondrion)
   Genes: CYP27A1

98. Cholestanetriol 26-Monooxygenase (HMR_1749), EC 1.14.13.15
   5beta-cholestan-3alpha,7alpha,24(S),27-tetrol_C27H48O4 + NADPH_C21H30N7O17P3 + O2_O2 -> 3alpha,7alpha,24(S)-trihydroxy-5beta-cholestan-27-al_C27H46O4 + H+_H + H2O_H2O + NADP+_C21H29N7O17P3  (mitochondrion)
   Genes: CYP27A1

99. Cholestanetriol 26-Monooxygenase (HMR_1751), EC 1.14.13.15
   3alpha,7alpha,24(S)-trihydroxy-5beta-cholestan-27-al_C27H46O4 + H+_H + NADPH_C21H30N7O17P3 + O2_O2 -> 3,7,24THCA_C27H46O5 + H2O_H2O + NADP+_C21H29N7O17P3  (mitochondrion)
   Genes: CYP27A1

100. HMR 1753 (HMR_1753)
   3,7,24THCA_C27H46O5 [mitochondrion] -> 3,7,24THCA_C27H46O5 [cytosol]

101. Cholestanetriol 26-Monooxygenase (HMR_1762), EC 1.14.13.15
   cholesterol_C27H46O + H+_H + NADPH_C21H30N7O17P3 + O2_O2 -> 27-hydroxycholesterol_C27H46O2 + H2O_H2O + NADP+_C21H29N7O17P3  (mitochondrion)
   Genes: CYP27A1

102. HMR 1764 (HMR_1764)
   27-hydroxycholesterol_C27H46O2 [cytosol] <-> 27-hydroxycholesterol_C27H46O2 [mitochondrion]

103. HMR_1784, EC 1.14.99.38
   cholesterol_C27H46O + H+_H + NADPH_C21H30N7O17P3 + O2_O2 -> 26-hydroxycholesterol_C27H46O2 + H2O_H2O + NADP+_C21H29N7O17P3  (mitochondrion)
   Genes: CH25H

104. HMR_1798, EC 1.14.13.-
   26-hydroxycholesterol_C27H46O2 + H+_H + NADPH_C21H30N7O17P3 + O2_O2 -> cholest-5-ene-3beta,7alpha,27-triol_C27H46O3 + H2O_H2O + NADP+_C21H29N7O17P3  (mitochondrion)
   Genes: (CYP2E1) or (CYP27A1)

105. HMR_1800, EC 1.14.13.15
   cholest-5-ene-3beta,7alpha,27-triol_C27H46O3 + NADPH_C21H30N7O17P3 + O2_O2 -> 3beta,7alpha-dihydroxy-5-cholestenoate_C27H44O4 + H+_H + H2O_H2O + NADP+_C21H29N7O17P3  (mitochondrion)
   Genes: CYP27A1

106. HMR_1806, EC 1.14.13.15
   3alpha,7alpha,12alpha-trihydroxy-5beta-cholestan-27-al_C27H46O4 + H+_H + NADH_C21H29N7O14P2 <-> 5beta-cholestane-3alpha,7alpha,12alpha,27-tetraol_C27H48O4 + NAD+_C21H28N7O14P2  (mitochondrion)
   Genes: CYP27A1

107. HMR 1752 (HMR_1752)
   tetraHCA_C27H48O4 [mitochondrion] -> tetraHCA_C27H48O4 [cytosol]

108. HMR_1772
   5beta-cholestane-3alpha,7alpha,12alpha,26-tetrol_C27H48O4 [cytosol] <-> 5beta-cholestane-3alpha,7alpha,12alpha,26-tetrol_C27H48O4 [mitochondrion]

109. Cholestanetriol 26-Monooxygenase (HMR_1681), EC 1.14.13.15
   5beta-cholestane-3alpha,7alpha-diol_C27H48O2 + H+_H + NADPH_C21H30N7O17P3 + O2_O2 -> 5beta-cholestane-3alpha,7alpha,26-triol_C27H48O3 + H2O_H2O + NADP+_C21H29N7O17P3  (cytosol)
   Genes: CYP27A1

110. HMR_1684, EC 1.1.1.1
   3alpha,7alpha-dihydroxy-5beta-cholestan-26-al_C27H46O3 + H+_H + NADH_C21H29N7O14P2 <-> 5beta-cholestane-3alpha,7alpha,26-triol_C27H48O3 + NAD+_C21H28N7O14P2  (cytosol)
   Genes: (ADHFE1) or (ADH6) or (ADH1A) or (ADH7) or (ADH1B) or (ADH5) or (ADH4) or (ADH1C)

111. HMR_1774
   5beta-cholestane-3alpha,7alpha,26-triol_C27H48O3 [cytosol] -> 5beta-cholestane-3alpha,7alpha,26-triol_C27H48O3 [mitochondrion]

112. Cholest-5-Ene-3Beta, 7Alpha-Diol 3Beta-Dehydrogenase (HMR_1738), EC 1.1.1.181
   cholest-5-ene-3beta,7alpha,24(S)-triol_C27H46O3 + NAD+_C21H28N7O14P2 -> 4-cholesten-7alpha,24(S)-diol-3-one_C27H44O3 + H+_H + NADH_C21H29N7O14P2  (cytosol)
   Genes: HSD3B7

113. 7Alpha-Hydroxycholest-4-En-3-One 12Alpha-Hydroxylase (HMR_1739), EC 1.14.13.95
   4-cholesten-7alpha,24(S)-diol-3-one_C27H44O3 + H+_H + NADPH_C21H30N7O17P3 + O2_O2 -> 4-cholesten-7alpha,12alpha,24(S)-triol-3-one_C27H44O4 + H2O_H2O + NADP+_C21H29N7O17P3  (cytosol)
   Genes: CYP8B1

114. Delta4-3-Oxosteroid 5Beta-Reductase (HMR_1740), EC 1.3.1.3
   4-cholesten-7alpha,12alpha,24(S)-triol-3-one_C27H44O4 + H+_H + NADPH_C21H30N7O17P3 -> 5beta-cholestan-7alpha,12alpha,24(S)-triol-3-one_C27H46O4 + NADP+_C21H29N7O17P3  (cytosol)
   Genes: AKR1D1

115. 3Alpha-Hydroxysteroid 3-Dehydrogenase (Si-Specific) (HMR_1742), EC 1.1.1.50
   5beta-cholestan-7alpha,12alpha,24(S)-triol-3-one_C27H46O4 + H+_H + NADPH_C21H30N7O17P3 -> 5beta-cholestan-3alpha,7alpha,12alpha,24(S)-tetrol_C27H48O4 + NADP+_C21H29N7O17P3  (cytosol)
   Genes: AKR1C4

116. HMR 1744 (HMR_1744)
   5beta-cholestan-3alpha,7alpha,12alpha,24(S)-tetrol_C27H48O4 [cytosol] -> 5beta-cholestan-3alpha,7alpha,12alpha,24(S)-tetrol_C27H48O4 [mitochondrion]

117. HMR_1718, EC 3.1.2.2
   chenodeoxycholoyl-CoA_C45H74N7O19P3S + H2O_H2O -> chenodiol_C24H40O4 + CoA_C21H36N7O16P3S  (cytosol)
   Genes: (ACOT7) or (ACOT2) or (BAAT) or (ACOT4) or (ACOT1)

118. HMR_1729, EC 2.8.2.14
   chenodiol_C24H40O4 + H+_H + PAPS_C10H15N5O13P2S -> PAP_C10H15N5O10P2 + sulfochenodeoxycholate_C24H41O7S  (cytosol)
   Genes: SULT2A1

119. HMR_1843, EC 2.8.2.14
   PAPS_C10H15N5O13P2S + taurolithocholate_C26H45NO5S <-> PAP_C10H15N5O10P2 + sulfotaurolithocholate_C26H45NO8S2  (cytosol)
   Genes: SULT2A1

120. HMR_1730, EC 3.1.6.2
   H2O_H2O + sulfochenodeoxycholate_C24H41O7S -> chenodiol_C24H40O4 + H+_H + sulfate_H2SO4  (cytosol)
   Genes: STS

121. HMR_1678, EC 1.1.1.50
   7alpha-hydroxy-5beta-cholestan-3-one_C27H46O2 + H+_H + NADH_C21H29N7O14P2 -> 5beta-cholestane-3alpha,7alpha-diol_C27H48O2 + NAD+_C21H28N7O14P2  (cytosol)
   Genes: AKR1C4

122. Cholest-5-Ene-3Beta, 7Alpha-Diol 3Beta-Dehydrogenase (HMR_1766), EC 1.1.1.181
   cholest-5-ene-3beta,7alpha,27-triol_C27H46O3 + NAD+_C21H28N7O14P2 -> 4-cholesten-7alpha,27-diol-3-one_C27H44O3 + H+_H + NADH_C21H29N7O14P2  (cytosol)
   Genes: HSD3B7

123. 7Alpha-Hydroxycholest-4-En-3-One 12Alpha-Hydroxylase (HMR_1767), EC 1.14.13.95
   4-cholesten-7alpha,27-diol-3-one_C27H44O3 + H+_H + NADPH_C21H30N7O17P3 + O2_O2 -> 4-cholesten-7alpha,12alpha,27-triol-3-one_C27H44O4 + H2O_H2O + NADP+_C21H29N7O17P3  (cytosol)
   Genes: CYP8B1

124. Delta4-3-Oxosteroid 5Beta-Reductase (HMR_1768), EC 1.3.1.3
   4-cholesten-7alpha,12alpha,27-triol-3-one_C27H44O4 + H+_H + NADPH_C21H30N7O17P3 -> 5beta-cholestan-7alpha,12alpha,27-triol-3-one_C27H46O4 + NADP+_C21H29N7O17P3  (cytosol)
   Genes: AKR1D1

125. 3Alpha-Hydroxysteroid 3-Dehydrogenase (Si-Specific) (HMR_1770), EC 1.1.1.50
   5beta-cholestan-7alpha,12alpha,27-triol-3-one_C27H46O4 + H+_H + NADPH_C21H30N7O17P3 -> 5beta-cholestane-3alpha,7alpha,12alpha,26-tetrol_C27H48O4 + NADP+_C21H29N7O17P3  (cytosol)
   Genes: AKR1C4

126. Glycodeoxycholate Amidohydrolase (HMR_1834), EC 3.5.1.24
   3alpha,12alpha-dihydroxy-5beta-cholanate_C24H40O4 + glycine_C2H5NO2 <-> glycodeoxycholate_C26H43NO5 + H2O_H2O  (cytosol)

127. HMR_3911, EC 1.8.1.3
   H+_H + NADH_C21H29N7O14P2 + taurine_C2H7NO3S <-> H2O_H2O + hypotaurine_C2H7NO2S + NAD+_C21H28N7O14P2  (cytosol)

128. HMR_4679, EC 1.13.11.19
   cysteamine_C2H7NS + O2_O2 <-> hypotaurine_C2H7NO2S  (cytosol)
   Genes: ADO

129. HMR_8759
   2 hypotaurine_C2H7NO2S + O2_O2 -> 2 taurine_C2H7NO3S  (cytosol)

130. HMR_1668, EC 2.3.1.65
   choloyl-CoA_C45H74N7O20P3S + taurine_C2H7NO3S -> CoA_C21H36N7O16P3S + taurocholate_C26H45NO7S  (cytosol)
   Genes: BAAT

131. HMR_1835, EC 2.3.1.65
   CoA_C21H36N7O16P3S + taurodeoxycholate_C26H45NO6S <-> deoxycholoyl-CoA_C45H74N7O19P3S + taurine_C2H7NO3S  (cytosol)
   Genes: BAAT

132. HMR_1723, EC 2.3.1.65
   chenodeoxycholoyl-CoA_C45H74N7O19P3S + taurine_C2H7NO3S -> CoA_C21H36N7O16P3S + taurochenodeoxycholate_C26H45NO6S  (cytosol)
   Genes: BAAT

133. Delta4-3-Oxosteroid 5Beta-Reductase (HMR_1769), EC 1.3.1.3
   4-cholesten-7alpha,27-diol-3-one_C27H44O3 + H+_H + NADPH_C21H30N7O17P3 -> 5beta-cholestan-7alpha,27-diol-3-one_C27H46O3 + NADP+_C21H29N7O17P3  (cytosol)
   Genes: AKR1D1

134. 3Alpha-Hydroxysteroid 3-Dehydrogenase (Si-Specific) (HMR_1771), EC 1.1.1.50
   5beta-cholestan-7alpha,27-diol-3-one_C27H46O3 + H+_H + NADPH_C21H30N7O17P3 -> 5beta-cholestane-3alpha,7alpha,26-triol_C27H48O3 + NADP+_C21H29N7O17P3  (cytosol)
   Genes: AKR1C4

135. Cholesterol 24-Hydroxylase (HMR_1735), EC 1.14.13.98
   cholesterol_C27H46O + H+_H + NADPH_C21H30N7O17P3 + O2_O2 -> 24-hydroxycholesterol_C27H46O2 + H2O_H2O + NADP+_C21H29N7O17P3  (cytosol)
   Genes: CYP46A1

136. 24-Hydroxycholesterol 7Alpha-Hydroxylase (HMR_1737), EC 1.14.13.99
   24-hydroxycholesterol_C27H46O2 + H+_H + NADPH_C21H30N7O17P3 + O2_O2 -> cholest-5-ene-3beta,7alpha,24(S)-triol_C27H46O3 + H2O_H2O + NADP+_C21H29N7O17P3  (cytosol)
   Genes: CYP39A1

137. Delta4-3-Oxosteroid 5Beta-Reductase (HMR_1741), EC 1.3.1.3
   4-cholesten-7alpha,24(S)-diol-3-one_C27H44O3 + H+_H + NADPH_C21H30N7O17P3 -> 5beta-cholestan-7alpha,24(S)-diol-3-one_C27H46O3 + NADP+_C21H29N7O17P3  (cytosol)
   Genes: AKR1D1

138. 3Alpha-Hydroxysteroid 3-Dehydrogenase (Si-Specific) (HMR_1743), EC 1.1.1.50
   5beta-cholestan-7alpha,24(S)-diol-3-one_C27H46O3 + H+_H + NADPH_C21H30N7O17P3 -> 5beta-cholestan-3alpha,7alpha,24(S)-triol_C27H48O3 + NADP+_C21H29N7O17P3  (cytosol)
   Genes: AKR1C4

139. HMR 1745 (HMR_1745)
   5beta-cholestan-3alpha,7alpha,24(S)-triol_C27H48O3 [cytosol] -> 5beta-cholestan-3alpha,7alpha,24(S)-triol_C27H48O3 [mitochondrion]

140. 25/26-Hydroxycholesterol 7Alpha-Hydroxylase (HMR_1765), EC 1.14.13.100
   27-hydroxycholesterol_C27H46O2 + H+_H + NADPH_C21H30N7O17P3 + O2_O2 -> cholest-5-ene-3beta,7alpha,27-triol_C27H46O3 + H2O_H2O + NADP+_C21H29N7O17P3  (cytosol)
   Genes: CYP7B1

141. Cholesterol 25-Hydroxylase (HMR_1786), EC 1.14.99.38
   cholesterol_C27H46O + H+_H + NADPH_C21H30N7O17P3 + O2_O2 -> 26-hydroxycholesterol_C27H46O2 + H2O_H2O + NADP+_C21H29N7O17P3  (cytosol)
   Genes: CH25H

142. HMR_1797, EC 1.14.13.-
   26-hydroxycholesterol_C27H46O2 + H+_H + NADPH_C21H30N7O17P3 + O2_O2 -> cholest-5-ene-3beta,7alpha,27-triol_C27H46O3 + H2O_H2O + NADP+_C21H29N7O17P3  (cytosol)
   Genes: (CYP2E1) or (CYP27A1)

143. Lithocholic acid 1beta-hydroxylase (HMR_1838), EC 1.14.13.97
   H+_H + lithocholate_C24H40O3 + NADPH_C21H30N7O17P3 + O2_O2 -> H2O_H2O + hyodeoxycholate_C24H40O4 + NADP+_C21H29N7O17P3  (cytosol)
   Genes: CYP3A4

144. HMR_1839, EC 1.14.13.95
   H+_H + lithocholate_C24H40O3 + NADPH_C21H30N7O17P3 + O2_O2 -> 3alpha,12alpha-dihydroxy-5beta-cholanate_C24H40O4 + H2O_H2O + NADP+_C21H29N7O17P3  (cytosol)
   Genes: CYP8B1

145. HMR_1670, EC 2.3.1.65
   choloyl-CoA_C45H74N7O20P3S + glycine_C2H5NO2 -> CoA_C21H36N7O16P3S + glycocholate_C26H43NO6  (cytosol)
   Genes: BAAT

146. HMR_1722, EC 2.3.1.65
   chenodeoxycholoyl-CoA_C45H74N7O19P3S + glycine_C2H5NO2 -> CoA_C21H36N7O16P3S + glycochenodeoxycholate_C26H43NO5  (cytosol)
   Genes: BAAT

147. HMR_1725
   chenodeoxycholoyl-CoA_C45H74N7O19P3S [cytosol] <-> chenodeoxycholoyl-CoA_C45H74N7O19P3S [endoplasmic reticulum]

148. HMR_1846, EC 2.8.2.14
   glycolithocholate_C26H43NO4 + PAPS_C10H15N5O13P2S -> H+_H + PAP_C10H15N5O10P2 + sulfoglycolithocholate_C26H42NO7S  (cytosol)
   Genes: SULT2A1

149. HMR_8064
   2 3-sulfinoalanine_C3H7NO4S + O2_O2 -> 2 L-cysteate_C3H7NO5S  (mitochondrion)

150. HMR_1581, EC 1.14.13.17
   cholesterol_C27H46O + H+_H + NADPH_C21H30N7O17P3 + O2_O2 -> 7alpha-hydroxycholesterol_C27H46O2 + H2O_H2O + NADP+_C21H29N7O17P3  (endoplasmic reticulum)
   Genes: CYP7A1

151. HMR_1584, EC 1.1.1.181
   7alpha-hydroxycholesterol_C27H46O2 + NAD+_C21H28N7O14P2 -> 7alpha-hydroxycholest-4-en-3-one_C27H44O2 + H+_H + NADH_C21H29N7O14P2  (endoplasmic reticulum)
   Genes: HSD3B7

152. HMR_1589, EC 1.14.13.95
   7alpha-hydroxycholest-4-en-3-one_C27H44O2 + H+_H + NADPH_C21H30N7O17P3 + O2_O2 -> 7alpha,12alpha-dihydroxycholest-4-en-3-one_C27H44O3 + H2O_H2O + NADP+_C21H29N7O17P3  (endoplasmic reticulum)
   Genes: CYP8B1

153. HMR_1831, EC 1.14.13.17
   cholate_C24H40O5 + H2O_H2O + NADP+_C21H29N7O17P3 -> 3alpha,12alpha-dihydroxy-5beta-cholanate_C24H40O4 + H+_H + NADPH_C21H30N7O17P3 + O2_O2  (endoplasmic reticulum)
   Genes: CYP7A1

154. HMR_1590, EC 1.14.13.95
   7alpha-hydroxycholest-4-en-3-one_C27H44O2 + H+_H + NADH_C21H29N7O14P2 + O2_O2 -> 7alpha,12alpha-dihydroxycholest-4-en-3-one_C27H44O3 + H2O_H2O + NAD+_C21H28N7O14P2  (endoplasmic reticulum)
   Genes: CYP8B1

155. HMR_1778
   7alpha,25-dihydroxy-4-cholesten-3-one_C27H44O3 + H+_H + NADH_C21H29N7O14P2 <-> cholest-5-ene-3beta,7alpha,25-triol_C27H46O3 + NAD+_C21H28N7O14P2  (endoplasmic reticulum)

156. 3Beta-Hydroxy-Delta5-Steroid Dehydrogenase (HMR_1783), EC 1.1.1.145, 5.3.3.1
   20-hydroxycholesterol_C27H46O2 + NAD+_C21H28N7O14P2 -> 7alpha-hydroxycholest-4-en-3-one_C27H44O2 + H+_H + NADH_C21H29N7O14P2  (endoplasmic reticulum)
   Genes: (HSD3B1) or (HSD3B2)

157. HMR_1776, EC 1.14.99.38
   cholesterol_C27H46O + H+_H + NADPH_C21H30N7O17P3 + O2_O2 -> 25-hydroxycholesterol_C27H46O2 + H2O_H2O + NADP+_C21H29N7O17P3  (endoplasmic reticulum)
   Genes: CH25H

158. HMR_1777, EC 1.14.13.100
   25-hydroxycholesterol_C27H46O2 + H+_H + NADPH_C21H30N7O17P3 + O2_O2 -> cholest-5-ene-3beta,7alpha,25-triol_C27H46O3 + H2O_H2O + NADP+_C21H29N7O17P3  (endoplasmic reticulum)
   Genes: CYP7B1

159. HMR_1585, EC 1.1.1.181
   7alpha-hydroxycholesterol_C27H46O2 + NADP+_C21H29N7O17P3 -> 7alpha-hydroxycholest-4-en-3-one_C27H44O2 + H+_H + NADPH_C21H30N7O17P3  (endoplasmic reticulum)
   Genes: HSD3B7

160. Cholesterol 25-Hydroxylase (HMR_1781), EC 1.14.99.38
   cholesterol_C27H46O + H+_H + NADPH_C21H30N7O17P3 + O2_O2 -> 20-hydroxycholesterol_C27H46O2 + H2O_H2O + NADP+_C21H29N7O17P3  (endoplasmic reticulum)
   Genes: CH25H

161. HMR_1813, EC 1.1.1.-
   3alpha,7alpha,12alpha,25-tetrahydroxy-5beta-cholestane-24-one_C27H46O5 + H+_H + NADPH_C21H30N7O17P3 <-> 5beta-cholestane-3alpha,7alpha,12alpha,24s,25-pentol_C27H48O5 + NADP+_C21H29N7O17P3  (endoplasmic reticulum)
   Genes: (HSD17B14) or (HSD3B7) or (HTATIP2) or (ENSG00000112474) or (RDH10) or (MDH1B) or (RDH12) or (CBR4) or (CTBP1) or (RDH13) or (BDH2) or (SDR9C7) or (SDR16C5) or (HSD11B2) or (AKR1C1) or (ADH5) or (AKR1B10) or (HSD17B11) or (AKR1C4) or (HSD17B8) or (RDH14)

162. Cholesterol 25-Hydroxylase (HMR_1785), EC 1.14.99.38
   cholesterol_C27H46O + H+_H + NADPH_C21H30N7O17P3 + O2_O2 -> 26-hydroxycholesterol_C27H46O2 + H2O_H2O + NADP+_C21H29N7O17P3  (endoplasmic reticulum)
   Genes: CH25H

163. HMR_1787
   26-hydroxycholesterol_C27H46O2 + NAD+_C21H28N7O14P2 -> 7alpha-hydroxycholest-4-en-3-one_C27H44O2 + H+_H + NADH_C21H29N7O14P2  (endoplasmic reticulum)

164. HMR_1810, EC 1.14.13.67
   5beta-cholestan-3alpha,7alpha,12alpha-triol_C27H48O3 + H+_H + NADPH_C21H30N7O17P3 + O2_O2 -> 5beta-cholestane-3alpha,7alpha,12alpha,25-tetrol_C27H48O4 + H2O_H2O + NADP+_C21H29N7O17P3  (endoplasmic reticulum)
   Genes: CYP3A4

165. HMR_1811, EC 1.14.13.15
   5beta-cholestane-3alpha,7alpha,12alpha,25-tetrol_C27H48O4 + H+_H + NADPH_C21H30N7O17P3 + O2_O2 -> 5beta-cholestane-3alpha,7alpha,12alpha,24s,25-pentol_C27H48O5 + H2O_H2O + NADP+_C21H29N7O17P3  (endoplasmic reticulum)
   Genes: CYP27A1

166. HMR_1815, EC 1.14.13.67
   5beta-cholestane-3alpha,7alpha,12alpha,25-tetrol_C27H48O4 + H+_H + NADPH_C21H30N7O17P3 + O2_O2 -> 5beta-cholestane-3alpha,7alpha,12alpha,23,25-pentol_C27H48O5 + H2O_H2O + NADP+_C21H29N7O17P3  (endoplasmic reticulum)
   Genes: CYP3A4

167. HMR_1817, EC 1.14.13.67
   5beta-cholestane-3alpha,7alpha,12alpha,25-tetrol_C27H48O4 + H+_H + NADPH_C21H30N7O17P3 + O2_O2 -> 5beta-cholestane-3alpha,7alpha,12alpha,24r,25-pentol_C27H48O5 + H2O_H2O + NADP+_C21H29N7O17P3  (endoplasmic reticulum)
   Genes: CYP3A4

168. HMR_1819, EC 1.14.13.67
   5beta-cholestane-3alpha,7alpha,12alpha,25-tetrol_C27H48O4 + H+_H + NADPH_C21H30N7O17P3 + O2_O2 -> 5beta-cholestane-3alpha,7alpha,12alpha,25,27-pentol_C27H48O5 + H2O_H2O + NADP+_C21H29N7O17P3  (endoplasmic reticulum)
   Genes: CYP3A4

169. HMR_1840, EC 1.14.13.95
   H+_H + lithocholate_C24H40O3 + NADPH_C21H30N7O17P3 + O2_O2 -> 3alpha,12alpha-dihydroxy-5beta-cholanate_C24H40O4 + H2O_H2O + NADP+_C21H29N7O17P3  (endoplasmic reticulum)
   Genes: CYP8B1

170. HMR_3908, EC 1.13.11.20
   cysteine_C3H7NO2S + O2_O2 -> 3-sulfinoalanine_C3H7NO4S  (cytosol)
   Genes: CDO1

171. HMR_3910, EC 4.1.1.15, 4.1.1.29
   3-sulfinoalanine_C3H7NO4S -> CO2_CO2 + hypotaurine_C2H7NO2S  (cytosol)
   Genes: (GAD1) or (GAD2) or (CSAD)

172. HMR_8063
   2 3-sulfinoalanine_C3H7NO4S + O2_O2 -> 2 L-cysteate_C3H7NO5S  (cytosol)

173. HMR_8065, EC 4.1.1.15, 4.1.1.29
   L-cysteate_C3H7NO5S -> CO2_CO2 + taurine_C2H7NO3S  (cytosol)
   Genes: (GAD1) or (GAD2) or (CSAD)

Genes: CYP7A1, HSD3B7, CYP8B1, AKR1D1, AKR1C4, AKR1C2, AKR1C1, AKR1C3, CYP27A1, SLC27A5, SLC27A2, AMACR, ACOX3, ACOX1, HSD17B4, EHHADH, ACAA1, SCP2, MYO5B, IDH3G, PDZD4, ABCD1, SLC6A8, PNCK, DUSP9, SSR4, BCAP31, ABCD1P2, ACOT8, BAAT, ADHFE1, ADH6, ADH1A, ADH7, ADH1B, ADH5, ADH4, ADH1C, ALDH3A2, ALDH2, ALDH1B1, ALDH9A1, ALDH7A1, HADHB, ACAA2, ACOX2, ACOT7, ACOT2, ACOT4, ACOT1, SULT2A1, STS, CYP46A1, CYP39A1, CYP7B1, CH25H, HSD3B1, HSD3B2, CYP2E1, CYP3A4, HSD17B14, HTATIP2, ENSG00000112474, RDH10, MDH1B, RDH12, CBR4, CTBP1, RDH13, BDH2, SDR9C7, SDR16C5, HSD11B2, AKR1B10, HSD17B11, HSD17B8, RDH14, CDO1, GAD1, GAD2, CSAD, ADO